AGORA2 Klebsiella pneumoniae VAKPC252: Vitamin A metabolism
Organism: Klebsiella pneumoniae VAKPC252
6 reactions and 21 genes.
Reactions are grouped by the subsystem they have in other AGORA2 strains.

1. Retinol Dehydrogenase (All-Trans) (RDH1), EC 1.1.1.1, 1.1.1.105
   NAD+ + All-trans-Retinol ⇌ H+ + NADH + All-trans-Retinal  (cytoplasm)
   Genes: WP_004151164.1 or WP_004151427.1 or WP_020314595.1 or HK40_RS16420 or HK40_RS21840 or HK40_RS19295 or WP_002904422.1 or HK40_RS0127760 or WP_004151585.1 or HK40_RS25260 or HK40_RS24335 or WP_002901714.1 or WP_002886990.1 or HK40_RS17335 or WP_002901258.1

2. Retinal Dehydrogenase (RADH), EC 1.2.1.36
   H2O + NAD+ + All-trans-Retinal → 2 H+ + NADH + all-trans-retinoate  (cytoplasm)
   Genes: HK40_RS00435 or WP_004151587.1

3. Retinol Isomerase (11-Cis) (RETI1), EC 5.2.1.7
   All-trans-Retinol ⇌ 11-cis-retinol  (cytoplasm)
   Genes: WP_002922909.1

4. Long-Chain-Alcohol O-Fatty-Acyltransferase (HMR_6671), EC 2.3.1.75, 2.3.1.76, 2.3.1.135
   Palmitoyl-CoA (n-C16:0CoA) + 11-cis-retinol ⇌ 11-Cis-Retinyl-Palmitate + CoA  (cytoplasm)
   Genes: WP_002913722.1 or HK40_RS19680 or WP_002913196.1

5. Acyl-CoA:retinol O-acyltransferase (RTNLAT)
   Acyl coenzyme A + All-trans-Retinol ⇌ Retinyl Ester + CoA + H+  (cytoplasm)
   Genes: WP_002913196.1 or WP_002913722.1 or HK40_RS19680

6. retinal:NAD+ oxidoreductase (RTNLOR)
   9-cis-Retinal + H2O + NAD+ ⇌ 9-cis-retinoate + 2 H+ + NADH  (cytoplasm)
   Genes: HK40_RS00435 or WP_004151587.1

Genes: WP_002913722.1, HK40_RS19680, WP_002913196.1, HK40_RS00435, WP_004151587.1, WP_004151164.1, WP_004151427.1, WP_020314595.1, HK40_RS16420, HK40_RS21840, HK40_RS19295, WP_002904422.1, HK40_RS0127760, WP_004151585.1, HK40_RS25260, HK40_RS24335, WP_002901714.1, WP_002886990.1, HK40_RS17335, WP_002901258.1, WP_002922909.1